Phenylalanine metabolism in Cutibacterium acnes HL036PA1
Subsystem of AGORA2 Cutibacterium acnes HL036PA1, a genome-scale metabolic model of Cutibacterium acnes HL036PA1, version 2.01. It holds 13 reactions and 20 genes.

1. 3-deoxy-D-arabino-heptulosonate 7-phosphate synthetase (DDPA), EC 4.1.2.15
   D-Erythrose 4-phosphate + H2O + Phosphoenolpyruvate → 2-Dehydro-3-deoxy-D-arabino-heptonate 7-phosphate + phosphate  (cytosol)
   Genes: HMPREF9604_RS04085 and unknown genes

2. 3-dehydroquinate synthase (DHQS), EC 4.2.3.4
   2-Dehydro-3-deoxy-D-arabino-heptonate 7-phosphate → 3-Dehydroquinate + phosphate  (cytosol)
   Genes: WP_002515707.1 or WP_002530029.1 or WP_002516868.1 or HMPREF9604_RS01935

3. 3-dehydroquinate dehydratase, irreversible (DHQTi), EC 4.2.1.10
   3-Dehydroquinate → 3-Dehydroshikimate + H2O  (cytosol)
   Genes: HMPREF9604_RS05860 or WP_002516132.1

4. shikimate dehydrogenase (SHK3Dr), EC 1.1.1.25
   3-Dehydroshikimate + H+ + NADPH ⇌ NADP+ + Shikimate  (cytosol)
   Genes: HMPREF9604_RS01950 or WP_002516773.1

5. shikimate kinase (SHKK), EC 2.7.1.71
   ATP + Shikimate → ADP + H+ + Shikimate 5-phosphate  (cytosol)
   Genes: 765106.3.1973_1.peg

6. 3-phosphoshikimate 1-carboxyvinyltransferase (PSCVT), EC 2.5.1.19
   Phosphoenolpyruvate + Shikimate 5-phosphate ⇌ 5-O-(1-Carboxyvinyl)-3-phosphoshikimate + phosphate  (cytosol)
   Genes: 765106.3.2060.peg

7. chorismate synthase (CHORS), EC 4.2.3.5
   5-O-(1-Carboxyvinyl)-3-phosphoshikimate → chorismate + phosphate  (cytosol)
   Genes: 765106.3.1972_9.peg

8. chorismate mutase (CHORM), EC 5.4.99.5
   chorismate → Prephenate  (cytosol)
   Genes: 765106.3.2273_10.peg

9. L-arogenate:2-oxoglutarate aminotransferase (LARGNAT), EC 2.6.1.57
   L-Arogenate + Oxaloacetate ⇌ L-aspartate + Prephenate  (cytosol)
   Genes: 765106.3.1652_21.peg or 765106.3.1653_21.peg or 765106.3.1943_20.peg or 765106.3.767_17.peg

10. 2-hydroxy-6-ketonona-2,4-dienedioic acid hydrolase (HKNDDH), EC 3.7.1.-
   H2O + 2-Hydroxy-6-oxonona-2,4-diene-1,9-dioate → H+ + 2-Oxopent-4-enoate + Succinate  (cytosol)
   Genes: HMPREF9604_RS09425

11. 2-hydroxy-6-ketononotrienedioate hydrolase (HKNTDH), EC 3.7.1.14
   H2O + 2-hydroxy-6-ketononatrienedioate → Fumarate + H+ + 2-Oxopent-4-enoate  (cytosol)
   Genes: HMPREF9604_RS09425

12. Phenylalanine Transaminase (PHETA1), EC 2.6.1.1, 2.6.1.42, 2.6.1.5, 2.6.1.57, 2.6.1.58, 2.6.1.9
   2-Oxoglutarate + L-phenylalanine ⇌ L-glutamate + keto-phenylpyruvate  (cytosol)
   Genes: 765106.3.1652_21.peg or 765106.3.1653_21.peg or 765106.3.1943_20.peg or 765106.3.767_17.peg

13. L-Phenylalanine ammonia-lyase (PhAL)
   L-phenylalanine ⇌ trans-Cinnamate + Ammonium  (cytosol)
   Genes: WP_002518175.1 or HMPREF9604_RS06140

Genes: 765106.3.2273_10.peg, 765106.3.1972_9.peg, HMPREF9604_RS04085, WP_002515707.1, WP_002530029.1, WP_002516868.1, HMPREF9604_RS01935, HMPREF9604_RS05860, WP_002516132.1, HMPREF9604_RS09425, 765106.3.1652_21.peg, 765106.3.1653_21.peg, 765106.3.1943_20.peg, 765106.3.767_17.peg, 765106.3.2060.peg, WP_002518175.1, HMPREF9604_RS06140, HMPREF9604_RS01950, WP_002516773.1, 765106.3.1973_1.peg